A KEGG organism pathway
Organism: Methanothermobacter sp. CaT2 (Prokaryotes > Archaea > Methanobacteriota > Methanothermobacter)
Projected from a reference pathway through KEGG orthologs, so not all of it need apply to this organism.

[Reactions]
L-Methionine => S-Adenosyl-L-methionine. Orthophosphate + Diphosphate + S-Adenosyl-L-methionine <=> ATP + L-Methionine + H2O (R00177, EC 2.5.1.6). Catalysed by S-adenosylmethionine synthetase: MTCT_1250.
3-Dehydroshikimate => 3,5-Dehydroshikimate. 3-Dehydroshikimate + NADP+ <=> 3,5-Dehydroshikimate + NADPH + H+ (R12885, EC 1.1.1.25). Catalysed by shikimate dehydrogenase: MTCT_0205.

This pathway is Biosynthesis of various plant secondary metabolites - Methanothermobacter sp. CaT2.
KEGG pathway metc00999
Class: Metabolism > Biosynthesis of other secondary metabolites
